AGORA2 Salmonella enterica subsp enterica serovar Agona str 23 F 01: Pentose phosphate pathway
Organism: Salmonella enterica subsp enterica serovar Agona str 23 F 01
30 reactions and 54 genes.

1. 5-dehydro-D-gluconate reductase (5DGLCNR), EC 1.1.1.69
   5-Dehydro-D-gluconate + H+ + NADPH ⇌ D-gluconate + NADP+  (cytosol)
   Genes: (SA23_RS25700 or SA23_RS22115) or (WP_000125688.1 or WP_000998688.1)

2. D-Glucono-1,5-lactone lactonohydrolase (G15LACH), EC 3.1.1.17
   Gluconolactone + H2O ⇌ D-gluconate + H+  (cytosol)
   Genes: WP_000210991.1

3. Gluconate dehydratase (GLCND), EC 4.2.1.39
   D-gluconate → 2-Dehydro-3-deoxy-D-gluconate + H2O  (cytosol)
   Genes: WP_001273722.1 or SA23_RS22630

4. gluconokinase (GNK), EC 2.7.1.12
   ATP + D-gluconate → 6-Phospho-D-gluconate + ADP + H+  (cytosol)
   Genes: (WP_000108340.1 or SA23_RS10785 or SA23_RS25690) or (SA23_RS25690 or SA23_RS10785 or WP_000108340.1)

5. 6-phosphogluconate dehydratase (EDD), EC 4.2.1.12
   6-Phospho-D-gluconate → 2-Dehydro-3-deoxy-D-gluconate 6-phosphate + H2O  (cytosol)
   Genes: 1265639.3.1612_2.peg

6. 2-dehydro-3-deoxy-phosphogluconate aldolase (EDA), EC 4.1.2.14
   2-Dehydro-3-deoxy-D-gluconate 6-phosphate → Glyceraldehyde 3-phosphate + Pyruvate  (cytosol)

7. Transaldolase (TALA), EC 2.2.1.2
   Glyceraldehyde 3-phosphate + Sedoheptulose 7-phosphate ⇌ D-Erythrose 4-phosphate + D-Fructose 6-phosphate  (cytosol)
   Genes: 1265639.3.1463_41.peg or 1265639.3.4387_41.peg

8. Sedoheptulose 1,7-bisphosphate D-glyceraldehyde-3-phosphate-lyase (FBA3), EC 4.1.2.13
   Sedoheptulose 1,7-bisphosphate ⇌ Dihydroxyacetone phosphate + D-Erythrose 4-phosphate  (cytosol)
   Genes: SA23_RS08140 or SA23_RS25245

9. Transketolase (TKT2), EC 2.2.1.1
   D-Erythrose 4-phosphate + D-xylulose 5-phosphate(2-) ⇌ D-Fructose 6-phosphate + Glyceraldehyde 3-phosphate  (cytosol)
   Genes: 1265639.3.274_42.peg or 1265639.3.2858_43.peg or 1265639.3.2859_44.peg or 1265639.3.4386_42.peg

10. D-xylulose-5-phosphate:thiamin diphosphate glycolaldehydetransferase (TDPGAT)
   H+ + Thiamine diphosphate + D-xylulose 5-phosphate(2-) ⇌ alpha,beta-Dihydroxyethyl-ThDP + Glyceraldehyde 3-phosphate  (cytosol)
   Genes: WP_000006778.1

11. Transketolase (TKT1), EC 2.2.1.1
   alpha-D-Ribose 5-phosphate + D-xylulose 5-phosphate(2-) ⇌ Glyceraldehyde 3-phosphate + Sedoheptulose 7-phosphate  (cytosol)
   Genes: 1265639.3.274_42.peg or 1265639.3.2858_43.peg or 1265639.3.2859_44.peg or 1265639.3.4386_42.peg

12. ATPSedoheptulose 7-phosphate 1-phosphotransferase (PFK_3), EC 2.7.1.11
   ATP + Sedoheptulose 7-phosphate → ADP + H+ + Sedoheptulose 1,7-bisphosphate  (cytosol)
   Genes: SA23_RS12845

13. Phosphogluconate Dehydrogenase (GND), EC 1.1.1.351, 1.1.1.44
   6-Phospho-D-gluconate + NADP+ → CO2 + NADPH + D-ribulose 5-phosphate(2-)  (cytosol)
   Genes: 1265639.3.3067_18.peg

14. Ribulose 5-Phosphate 3-Epimerase (RPE), EC 5.1.3.1
   D-ribulose 5-phosphate(2-) ⇌ D-xylulose 5-phosphate(2-)  (cytosol)
   Genes: (WP_000816286.1 or SA23_RS12930 or SA23_RS28345) or (WP_001747576.1 or SA23_RS20645)

15. Ribose-5-Phosphate Isomerase (RPI), EC 5.3.1.6
   alpha-D-Ribose 5-phosphate ⇌ D-ribulose 5-phosphate(2-)  (cytosol)
   Genes: SA23_RS08115 or WP_000189741.1

16. Deoxyribokinase (DRBK), EC 2.7.1.15
   ATP + 2-deoxy-D-ribose → 2-deoxy-D-ribose 5-phosphate(2-) + ADP + H+  (cytosol)
   Genes: WP_001520529.1 or SA23_RS23125 or SA23_RS23750 or WP_000844730.1 or WP_000350272.1

17. Deoxyribose-Phosphate Aldolase (DRPA), EC 4.1.2.4
   2-deoxy-D-ribose 5-phosphate(2-) → Acetaldehyde + Glyceraldehyde 3-phosphate  (cytosol)

18. 2-Deoxy-D-Ribose 1-Phosphate 1, 5-Phosphomutase Ec:5.4.2.7 (r0570)
   2-Deoxy-D-ribose 1-phosphate ⇌ 2-deoxy-D-ribose 5-phosphate(2-)  (cytosol)
   Genes: (WP_000816454.1 or SA23_RS13710) or SA23_RS10045

19. glucose 6-phosphate dehydrogenase (G6PDH2)
   D-Glucose 6-phosphate + NADP+ → 6-phospho-D-glucono-1,5-lactone + H+ + NADPH  (cytosol)
   Genes: SA23_RS14175 or (WP_000301711.1 or WP_000240837.1)

20. 6-Phosphogluconolactonase (PGL), EC 3.1.1.31
   6-phospho-D-glucono-1,5-lactone + H2O → 6-Phospho-D-gluconate + H+  (cytosol)
   Genes: 1265639.3.3915_32.peg

21. Glucose dehydrogenase (ubiquinone-8 as acceptor), periplasmatic (GLCDepp)
   D-glucose [periplasm] + H2O [periplasm] + Ubiquinone-8 [cytosol] → D-gluconate [periplasm] + H+ [periplasm] + Ubiquinol-8 [cytosol]

22. ATP:Sedoheptulose 1-Phosphotransferase (HMR_9800), EC 2.7.1.3
   Sedoheptulose + ATP ⇌ Sedoheptulose 1-phosphate + ADP + H+  (cytosol)
   Genes: SA23_RS12040

23. L-idonate 5-dehydrogenase (IDOND), EC 1.1.1.264
   5-Dehydro-D-gluconate + H+ + NADH ⇌ L-Idonate + NAD+  (cytosol)
   Genes: (WP_001131634.1 or SA23_RS22125 or SA23_RS25695 or WP_000453362.1) or (SA23_RS22125 or WP_001131634.1 or WP_000453362.1 or SA23_RS25695)

24. L-indonate 5-dehydrogenase (NADP) (IDOND2), EC 1.1.1.264
   5-Dehydro-D-gluconate + H+ + NADPH → L-Idonate + NADP+  (cytosol)
   Genes: (SA23_RS25695 or WP_000453362.1 or WP_001131634.1 or SA23_RS22125) or (WP_001131634.1 or SA23_RS22125 or SA23_RS25695 or WP_000453362.1)

25. Phosphopentomutase (PPM), EC 5.4.2.-, 5.4.2.2, 5.4.2.7
   alpha-D-Ribose 1-phosphate ⇌ alpha-D-Ribose 5-phosphate  (cytosol)
   Genes: (SA23_RS13710 or WP_000816454.1) or SA23_RS10045

26. Phosphoribosylpyrophosphate Synthetase (PRPPS), EC 2.7.6.1
   ATP + alpha-D-Ribose 5-phosphate ⇌ AMP + H+ + 5-Phospho-alpha-D-ribose 1-diphosphate  (cytosol)
   Genes: (WP_001518537.1 or SA23_RS14645) or WP_000226841.1

27. Ribokinase (RBK), EC 2.7.1.15
   ATP + D-ribose → ADP + H+ + alpha-D-Ribose 5-phosphate  (cytosol)
   Genes: WP_000844730.1 or WP_000350272.1 or SA23_RS23750 or WP_001520529.1 or SA23_RS23125

28. D-Ribulokinase (RBK_D), EC 2.7.1.47
   ATP + D-ribulose → ADP + H+ + D-ribulose 5-phosphate(2-)  (cytosol)
   Genes: (WP_000951827.1 or SA23_RS08635) or (SA23_RS25215 or WP_001182167.1)

29. L-ribulokinase (L-ribulose) (RBK_L1), EC 2.7.1.16
   ATP + L-Ribulose → ADP + H+ + L-Ribulose 5-phosphate  (cytosol)
   Genes: WP_000951827.1 or SA23_RS08635

30. Xylulokinase (XYLK), EC 2.7.1.17
   ATP + D-xylulose → ADP + H+ + D-xylulose 5-phosphate(2-)  (cytosol)
   Genes: SA23_RS20030

Genes: SA23_RS25700, SA23_RS22115, WP_000125688.1, WP_000998688.1, WP_001520529.1, SA23_RS23125, SA23_RS23750, WP_000844730.1, WP_000350272.1, 1265639.3.1612_2.peg, SA23_RS08140, SA23_RS25245, WP_000210991.1, SA23_RS14175, WP_000301711.1, WP_000240837.1, WP_001273722.1, SA23_RS22630, 1265639.3.3067_18.peg, WP_000108340.1, SA23_RS10785, SA23_RS25690, SA23_RS12040, WP_001131634.1, SA23_RS22125, SA23_RS25695, WP_000453362.1, SA23_RS12845, 1265639.3.3915_32.peg, SA23_RS13710, WP_000816454.1, SA23_RS10045, WP_001518537.1, SA23_RS14645, WP_000226841.1, WP_000951827.1, SA23_RS08635, SA23_RS25215, WP_001182167.1, WP_000816286.1, SA23_RS12930, SA23_RS28345, WP_001747576.1, SA23_RS20645, SA23_RS08115, WP_000189741.1, 1265639.3.1463_41.peg, 1265639.3.4387_41.peg, WP_000006778.1, 1265639.3.274_42.peg, 1265639.3.2858_43.peg, 1265639.3.2859_44.peg, 1265639.3.4386_42.peg, SA23_RS20030